Recon1_RPMI1640_FVA (opencobra/cobratoolbox): Transport, Mitochondrial
Organism: Homo sapiens
159 reactions and 28 genes.

1. 5-glutamyl-10FTHF transport, mitochondrial
   10-formyltetrahydrofolate-[Glu](5) [mitochondrion] => 10-formyltetrahydrofolate-[Glu](5) [cytosol]

2. 6-glutamyl-10FTHF transport, mitochondrial
   10-formyltetrahydrofolate-[Glu](6) [mitochondrion] => 10-formyltetrahydrofolate-[Glu](6) [cytosol]

3. 7-glutamyl-10FTHF transport, mitochondrial
   10-formyltetrahydrofolate-[Glu](7) [mitochondrion] => 10-formyltetrahydrofolate-[Glu](7) [cytosol]

4. 10-Formyltetrahydrofolate mitochondrial transport via diffusion
   10-Formyltetrahydrofolate [cytosol] <=> 10-Formyltetrahydrofolate [mitochondrion]

5. 24,25DHVITD3tm
   24R,25-Dihydroxyvitamin D3 [mitochondrion] => 24R,25-Dihydroxyvitamin D3 [cytosol]

6. 3-amino-isobutyrate transport, mitochondrial
   L-3-Amino-isobutanoate [mitochondrion] => L-3-Amino-isobutanoate [cytosol]

7. 3-methyl-2-oxobutanoate mitochondrial transport via proton symport
   3-Methyl-2-oxobutanoate [cytosol] + H+ [cytosol] => 3-Methyl-2-oxobutanoate [mitochondrion] + H+ [mitochondrion]

8. 3-Methyl-2-oxopentanoate mitochondrial transport via proton symport
   (S)-3-Methyl-2-oxopentanoate [cytosol] + H+ [cytosol] => (S)-3-Methyl-2-oxopentanoate [mitochondrion] + H+ [mitochondrion]

9. Cysteinesulfinate-aspartate mitochondrial shuttle
   3-Sulfino-L-alanine [cytosol] + asp-L [mitochondrion] => 3-Sulfino-L-alanine [mitochondrion] + asp-L [cytosol]
   Genes: (SLC25A13) or (SLC25A12)

10. Aspartate-glutamate mitochondrial shuttle
   asp-L [mitochondrion] + glu-L [cytosol] + H+ [cytosol] <=> asp-L [cytosol] + glu-L [mitochondrion] + H+ [mitochondrion]
   Genes: (SLC25A12) or (SLC25A13)

11. Amino acid transporter (glu-L), mitochondrial
   glu-L [cytosol] + H+ [cytosol] <=> glu-L [mitochondrion] + H+ [mitochondrion]
   Genes: (SLC25A18) or (SLC25A12) or (SLC25A22) or (SLC25A13)

12. 4 aminobutanoate mitochondrial transport via diffusion
   4-Aminobutanoate [cytosol] => 4-Aminobutanoate [mitochondrion]

13. 4-methyl-2-oxopentanoate mitochondrial transport  via proton symport
   4-Methyl-2-oxopentanoate [cytosol] + H+ [cytosol] => 4-Methyl-2-oxopentanoate [mitochondrion] + H+ [mitochondrion]

14. 5-glutamyl-THF transport,m mitochondrial
   Pentaglutamyl folate (THF) [mitochondrion] => Pentaglutamyl folate (THF) [cytosol]

15. 6-glutamyl-DHF transport,m mitochondrial
   Haxglutamyl folate (DHF) [mitochondrion] => Haxglutamyl folate (DHF) [cytosol]

16. 6-glutamyl-THF transport,m mitochondrial
   Hexaglutamyl folate (THF) [mitochondrion] => Hexaglutamyl folate (THF) [cytosol]

17. 7-glutamyl-DHF transport,m mitochondrial
   Heptaglutamyl folate (DHF) [mitochondrion] => Heptaglutamyl folate (DHF) [cytosol]

18. 7-glutamyl-THF transport,m mitochondrial
   Heptaglutamyl folate (THF) [mitochondrion] => Heptaglutamyl folate (THF) [cytosol]

19. Aminoacetone transport (mitochondrial)
   Aminoacetone [mitochondrion] => Aminoacetone [cytosol]

20. Acetoacetate mitochondrial transport via H+ symport
   Acetoacetate [cytosol] + H+ [cytosol] <=> Acetoacetate [mitochondrion] + H+ [mitochondrion]
   Genes: SLC16A1

21. Acetaldehyde mitochondrial diffusion
   Acetaldehyde [cytosol] => Acetaldehyde [mitochondrion]

22. Acetone mitochondrial transport via proton symport
   Acetone [mitochondrion] + H+ [mitochondrion] => Acetone [cytosol] + H+ [cytosol]
   Genes: SLC16A1

23. O acetylcarnintine transport into mitochondria via diffusion
   O Acetylcarnitine C9H17NO4 [cytosol] => O Acetylcarnitine C9H17NO4 [mitochondrion]
   Genes: SLC25A20

24. Acetate mitochondrial transport via proton symport
   Acetate [cytosol] + H+ [cytosol] <=> Acetate [mitochondrion] + H+ [mitochondrion]

25. Equilibrative nucleoside transporter, mitochondrial
   Adenosine [cytosol] => Adenosine [mitochondrion]
   Genes: SLC29A1

26. Dicarboxylate/tricarboxylate carrier (mal:akg), mitochondrial
   2-Oxoglutarate [mitochondrion] + mal-L [cytosol] <=> 2-Oxoglutarate [cytosol] + mal-L [mitochondrion]
   Genes: SLC25A11

27. Malate:sulfite antiport, mitochondrial
   mal-L [cytosol] + Sulfite [mitochondrion] <=> mal-L [mitochondrion] + Sulfite [cytosol]
   Genes: SLC25A10

28. Malate:sulfate antiport, mitochondrial
   mal-L [cytosol] + Sulfate [mitochondrion] <=> mal-L [mitochondrion] + Sulfate [cytosol]
   Genes: SLC25A10

29. Malate:thiosulfate antiport, mitochondrial
   mal-L [cytosol] + Thiosulfate [mitochondrion] <=> mal-L [mitochondrion] + Thiosulfate [cytosol]
   Genes: SLC25A10

30. Malate transport  mitochondrial
   mal-L [cytosol] + Phosphate [mitochondrion] <=> mal-L [mitochondrion] + Phosphate [cytosol]
   Genes: SLC25A10

31. Fumarate:thiosulfate antiport, mitochondrial
   Fumarate [cytosol] + Thiosulfate [mitochondrion] <=> Fumarate [mitochondrion] + Thiosulfate [cytosol]
   Genes: SLC25A10

32. Fumarate:sulfite antiport, mitochondrial
   Fumarate [cytosol] + Sulfite [mitochondrion] <=> Fumarate [mitochondrion] + Sulfite [cytosol]
   Genes: SLC25A10

33. Fumarate:sulfate antiport, mitochondrial
   Fumarate [cytosol] + Sulfate [mitochondrion] <=> Fumarate [mitochondrion] + Sulfate [cytosol]
   Genes: SLC25A10

34. Fumarate transport, mitochondrial
   Fumarate [cytosol] + Phosphate [mitochondrion] <=> Fumarate [mitochondrion] + Phosphate [cytosol]
   Genes: SLC25A10

35. S-Adenosyl-L-methionine reversible transport, mitochondrial
   S-Adenosyl-L-homocysteine [mitochondrion] + S-Adenosyl-L-methionine [cytosol] => S-Adenosyl-L-homocysteine [cytosol] + S-Adenosyl-L-methionine [mitochondrion]
   Genes: (SLC25A26) or (SLC25A26) or (SLC25A26)

36. Arginine mitochondrial transport via ornithine carrier
   arg-L [cytosol] + H+ [mitochondrion] => arg-L [mitochondrion] + H+ [cytosol]
   Genes: (SLC25A2) or (SLC25A15)

37. L-asparagine transport, mitochondrial
   asn-L [cytosol] => asn-L [mitochondrion]

38. ADP/ATP transporter, mitochondrial, EC 2.7.4.6
   ADP C10H12N5O10P2 [cytosol] + ATP C10H12N5O13P3 [mitochondrion] => ADP C10H12N5O10P2 [mitochondrion] + ATP C10H12N5O13P3 [cytosol]
   Genes: (SLC25A4) or (SLC25A6) or (SLC25A5)

39. Beta-alanine transport, mitochondria
   ala-B [cytosol] => ala-B [mitochondrion]

40. (R)-3-Hydroxybutanoate mitochondrial transport via H+ symport
   (R)-3-Hydroxybutanoate [mitochondrion] + H+ [mitochondrion] => (R)-3-Hydroxybutanoate [cytosol] + H+ [cytosol]

41. Intracellular transport
   CDP diacylglycerol (homo sapiens) [mitochondrion] => CDP diacylglycerol (homo sapiens) [cytosol]

42. Choline transport via diffusion (cytosol to mitochondria)
   Choline C5H14NO [cytosol] <=> Choline C5H14NO [mitochondrion]

43. Cholesterol intracellular transport
   Chsterol c [endoplasmic reticulum] => Chsterol c [mitochondrion]

44. Cholesterol intracellular transport
   Chsterol c [mitochondrion] => Chsterol c [cytosol]

45. CO2 transport  diffusion   mitochondrial
   CO2 [cytosol] <=> CO2 [mitochondrion]

46. COAtm
   CoA [cytosol] <=> CoA [mitochondrion]
   Genes: SLC25A16

47. L carnitine transport out of mitochondria via diffusion
   L-Carnitine [mitochondrion] => L-Carnitine [cytosol]
   Genes: SLC25A20

48. Cytidine facilated transport in mitochondria
   Cytidine [cytosol] => Cytidine [mitochondrion]
   Genes: SLC29A1

49. Deoyguanosine transport in mitochondria
   Deoxyguanosine [cytosol] => Deoxyguanosine [mitochondrion]

50. Dihydrofolate reversible mitochondrial transport
   7,8-Dihydrofolate [cytosol] => 7,8-Dihydrofolate [mitochondrion]

51. Dimethylglycine transport via diffusion (cytosol to mitochondria)
   N,N-Dimethylglycine [cytosol] => N,N-Dimethylglycine [mitochondrion]

52. DATP transport via ADP antiport
   ADP C10H12N5O10P2 [mitochondrion] + DATP C10H12N5O12P3 [cytosol] => ADP C10H12N5O10P2 [cytosol] + DATP C10H12N5O12P3 [mitochondrion]
   Genes: SLC25A19

53. DATP transport via ATP antiport
   ATP C10H12N5O13P3 [mitochondrion] + DATP C10H12N5O12P3 [cytosol] => ATP C10H12N5O13P3 [cytosol] + DATP C10H12N5O12P3 [mitochondrion]
   Genes: SLC25A19

54. DUTP transport via ADP antiport
   ADP C10H12N5O10P2 [mitochondrion] + DUTP C9H11N2O14P3 [cytosol] => ADP C10H12N5O10P2 [cytosol] + DUTP C9H11N2O14P3 [mitochondrion]
   Genes: SLC25A19

55. DUTP transport via ATP antiport
   ATP C10H12N5O13P3 [mitochondrion] + DUTP C9H11N2O14P3 [cytosol] => ATP C10H12N5O13P3 [cytosol] + DUTP C9H11N2O14P3 [mitochondrion]
   Genes: SLC25A19

56. DTTP transport via ATP antiport
   ATP C10H12N5O13P3 [mitochondrion] + DTTP C10H13N2O14P3 [cytosol] => ATP C10H12N5O13P3 [cytosol] + DTTP C10H13N2O14P3 [mitochondrion]
   Genes: SLC25A19

57. DTTP transport via ADP antiport
   ADP C10H12N5O10P2 [mitochondrion] + DTTP C10H13N2O14P3 [cytosol] => ADP C10H12N5O10P2 [cytosol] + DTTP C10H13N2O14P3 [mitochondrion]
   Genes: SLC25A19

58. DCTP transport via ADP antiport
   ADP C10H12N5O10P2 [mitochondrion] + DCTP C9H12N3O13P3 [cytosol] => ADP C10H12N5O10P2 [cytosol] + DCTP C9H12N3O13P3 [mitochondrion]
   Genes: SLC25A19

59. DCTP transport via ATP antiport
   ATP C10H12N5O13P3 [mitochondrion] + DCTP C9H12N3O13P3 [cytosol] => ATP C10H12N5O13P3 [cytosol] + DCTP C9H12N3O13P3 [mitochondrion]
   Genes: SLC25A19

60. DGTP transport via ATP antiport
   ATP C10H12N5O13P3 [mitochondrion] + DGTP C10H12N5O13P3 [cytosol] => ATP C10H12N5O13P3 [cytosol] + DGTP C10H12N5O13P3 [mitochondrion]
   Genes: SLC25A19

61. DGTP transport via ADP antiport
   ADP C10H12N5O10P2 [mitochondrion] + DGTP C10H12N5O13P3 [cytosol] => ADP C10H12N5O10P2 [cytosol] + DGTP C10H12N5O13P3 [mitochondrion]
   Genes: SLC25A19

62. Formaldehyde transport via diffusion (mitochondrial)
   Formaldehyde [mitochondrion] => Formaldehyde [cytosol]

63. Iron (II) transport
   Fe2+ [cytosol] + H+ [cytosol] => Fe2+ [mitochondrion] + H+ [mitochondrion]

64. FORt2m
   Formate [mitochondrion] <=> Formate [cytosol]

65. L-glutamine transport via electroneutral transporter
   gln-L [cytosol] => gln-L [mitochondrion]

66. Glycine betaine transport via diffusion (mitochondria to cytosol)
   Glycine betaine [mitochondrion] => Glycine betaine [cytosol]

67. Glycine passive transport to mitochondria
   Glycine [cytosol] <=> Glycine [mitochondrion]

68. Hydrogen peroxide transport via diffusion, mitochondria
   Hydrogen peroxide [cytosol] <=> Hydrogen peroxide [mitochondrion]

69. H2O transport  mitochondrial
   H2O [cytosol] <=> H2O [mitochondrion]
   Genes: AQP8

70. Hydroxymethylglutaryl CoA reversible mitochondrial transport
   Hydroxymethylglutaryl CoA C27H39N7O20P3S [cytosol] <=> Hydroxymethylglutaryl CoA C27H39N7O20P3S [mitochondrion]

71. Uncoupling protein
   H+ [cytosol] => H+ [mitochondrion]
   Genes: (UCP3) or (UCP1) or (SLC25A14) or (UCP3) or (SLC25A27) or (SLC25A14) or (UCP2)

72. ILEt5m
   ile-L [cytosol] <=> ile-L [mitochondrion]

73. Leucine mitochondrial transport
   leu-L [cytosol] <=> leu-L [mitochondrion]

74. Lysine mitochondrial transport via ornithine carrier
   H+ [mitochondrion] + lys-L [cytosol] => H+ [cytosol] + lys-L [mitochondrion]
   Genes: (SLC25A2) or (SLC25A15)

75. L-lactate transport via diffusion (cytosol to mitochondria)
   lac-L [cytosol] => lac-L [mitochondrion]
   Genes: AQP9

76. L lactate transport  mitochondrial
   H+ [cytosol] + lac-L [cytosol] <=> H+ [mitochondrion] + lac-L [mitochondrion]
   Genes: SLC16A1

77. N-acetyl-L-aspartate transport (mitochondria to cytosol)
   N-Acetyl-L-aspartate [mitochondrion] => N-Acetyl-L-aspartate [cytosol]

78. Superoxide anion transport via diffusion (mitochondria)
   Superoxide anion [mitochondrion] => Superoxide anion [cytosol]

79. O2 transport  diffusion
   O2 [cytosol] <=> O2 [mitochondrion]

80. Octanoyl-CoA transport, diffusion
   Octanoyl-CoA (n-C8:0CoA) [cytosol] => Octanoyl-CoA (n-C8:0CoA) [mitochondrion]

81. Ornithine mitochondrial transport via proton antiport
   H+ [cytosol] + Ornithine [mitochondrion] <=> H+ [mitochondrion] + Ornithine [cytosol]
   Genes: (SLC25A2) or (SLC25A15)

82. Ornithine mitochondrial transport exchange with citruline
   citr-L [cytosol] + H+ [cytosol] + Ornithine [mitochondrion] <=> citr-L [mitochondrion] + H+ [mitochondrion] + Ornithine [cytosol]
   Genes: (SLC25A15) or (SLC25A2)

83. Citrulline transport via diffusion, mitochondria
   citr-L [mitochondrion] <=> citr-L [cytosol]
   Genes: (SLC25A2) or (SLC25A15)

84. Phosphatidylcholine flippase
   ATP C10H12N5O13P3 [cytosol] + H2O [cytosol] + Phosphatidylcholine (homo sapiens) [mitochondrion] => ADP C10H12N5O10P2 [cytosol] + H+ [cytosol] + Phosphatidylcholine (homo sapiens) [cytosol] + Phosphate [cytosol]
   Genes: ATP10A

85. Protoheme transport (mitochondria)
   Protoheme C34H30FeN4O4 [mitochondrion] => Protoheme C34H30FeN4O4 [cytosol]

86. Phosphate transporter  mitochondrial
   H+ [cytosol] + Phosphate [cytosol] <=> H+ [mitochondrion] + Phosphate [mitochondrion]
   Genes: (SLC25A3) or (SLC25A3) or (SLC25A3) or (SLC25A3)

87. L proline transport  mitochondrial
   pro-L [mitochondrion] => pro-L [cytosol]

88. Phosphatidylserine flippase
   ATP C10H12N5O13P3 [cytosol] + H2O [cytosol] + Phosphatidylserine (homo sapiens) [cytosol] => ADP C10H12N5O10P2 [cytosol] + H+ [cytosol] + Phosphate [cytosol] + Phosphatidylserine (homo sapiens) [mitochondrion]
   Genes: (ATP8A1) or (ATP10A)

89. Pyruvate mitochondrial transport via proton symport
   H+ [cytosol] + Pyruvate [cytosol] <=> H+ [mitochondrion] + Pyruvate [mitochondrion]
   Genes: SLC16A1

90. Sarcosine transport (mitochondrial)
   Sarcosine C3H7NO2 [cytosol] => Sarcosine C3H7NO2 [mitochondrion]

91. SUCCt2m
   Phosphate [cytosol] + Succinate [mitochondrion] => Phosphate [mitochondrion] + Succinate [cytosol]
   Genes: SLC25A10

92. 5,6,7,8-Tetrahydrofolate transport, diffusion, mitochondrial
   5,6,7,8-Tetrahydrofolate [cytosol] <=> 5,6,7,8-Tetrahydrofolate [mitochondrion]

93. Valine reversible mitochondrial transport
   val-L [cytosol] <=> val-L [mitochondrion]

94. 27 hydroxy cholesterol transport
   27-Hydroxycholesterol [mitochondrion] => 27-Hydroxycholesterol [endoplasmic reticulum]

95. Lipid, flip-flop intracellular transport
   3alpha,7alpha-Dihydroxy-5beta-cholestane [cytosol] => 3alpha,7alpha-Dihydroxy-5beta-cholestane [mitochondrion]

96. Lipid, flip-flop intracellular transport
   3alpha,7alpha,12alpha-Trihydroxy-5beta-cholestane [cytosol] => 3alpha,7alpha,12alpha-Trihydroxy-5beta-cholestane [mitochondrion]

97. 25-hydroxyvitamin D2 transport in mitochondria
   25-Hydroxyvitamin D2 [cytosol] => 25-Hydroxyvitamin D2 [mitochondrion]

98. 25-hydroxyvitamin D2 transport from mitochondria
   25-Hydroxyvitamin D2 [mitochondrion] => 25-Hydroxyvitamin D2 [cytosol]

99. 25-hydroxyvitamin D3 transport in mitochondria
   25-Hydroxyvitamin D3 [cytosol] => 25-Hydroxyvitamin D3 [mitochondrion]

100. 25-hydroxyvitamin D3 transport from mitochondria
   25-Hydroxyvitamin D3 [mitochondrion] => 25-Hydroxyvitamin D3 [cytosol]

101. Citrate transport  mitochondrial
   Citrate [mitochondrion] + mal-L [cytosol] => Citrate [cytosol] + mal-L [mitochondrion]
   Genes: SLC25A1

102. Citrate transport  mitochondrial
   Citrate [cytosol] + Phosphoenolpyruvate [mitochondrion] => Citrate [mitochondrion] + Phosphoenolpyruvate [cytosol]
   Genes: SLC25A1

103. DADP transport via dCDP antiport
   DADP C10H12N5O9P2 [cytosol] + DCDP C9H12N3O10P2 [mitochondrion] => DADP C10H12N5O9P2 [mitochondrion] + DCDP C9H12N3O10P2 [cytosol]
   Genes: SLC25A19

104. DUDP transport via dADP antiport
   DADP C10H12N5O9P2 [mitochondrion] + DUDP C9H11N2O11P2 [cytosol] => DADP C10H12N5O9P2 [cytosol] + DUDP C9H11N2O11P2 [mitochondrion]
   Genes: SLC25A19

105. DADP transport via dGDP antiport
   DADP C10H12N5O9P2 [cytosol] + DGDP C10H12N5O10P2 [mitochondrion] => DADP C10H12N5O9P2 [mitochondrion] + DGDP C10H12N5O10P2 [cytosol]
   Genes: SLC25A19

106. DTDP transport via dADP antiport
   DADP C10H12N5O9P2 [mitochondrion] + DTDP C10H13N2O11P2 [cytosol] => DADP C10H12N5O9P2 [cytosol] + DTDP C10H13N2O11P2 [mitochondrion]
   Genes: SLC25A19

107. DADP transport via ADP antiport
   ADP C10H12N5O10P2 [mitochondrion] + DADP C10H12N5O9P2 [cytosol] => ADP C10H12N5O10P2 [cytosol] + DADP C10H12N5O9P2 [mitochondrion]
   Genes: SLC25A19

108. DCDP transport via dADP antiport
   DADP C10H12N5O9P2 [mitochondrion] + DCDP C9H12N3O10P2 [cytosol] => DADP C10H12N5O9P2 [cytosol] + DCDP C9H12N3O10P2 [mitochondrion]
   Genes: SLC25A19

109. DADP transport via ATP antiport
   ATP C10H12N5O13P3 [mitochondrion] + DADP C10H12N5O9P2 [cytosol] => ATP C10H12N5O13P3 [cytosol] + DADP C10H12N5O9P2 [mitochondrion]
   Genes: SLC25A19

110. DGDP transport via dADP antiport
   DADP C10H12N5O9P2 [mitochondrion] + DGDP C10H12N5O10P2 [cytosol] => DADP C10H12N5O9P2 [cytosol] + DGDP C10H12N5O10P2 [mitochondrion]
   Genes: SLC25A19

111. DADP transport via dUDP antiport
   DADP C10H12N5O9P2 [cytosol] + DUDP C9H11N2O11P2 [mitochondrion] => DADP C10H12N5O9P2 [mitochondrion] + DUDP C9H11N2O11P2 [cytosol]
   Genes: SLC25A19

112. DUTP transport via dADP antiport
   DADP C10H12N5O9P2 [mitochondrion] + DUTP C9H11N2O14P3 [cytosol] => DADP C10H12N5O9P2 [cytosol] + DUTP C9H11N2O14P3 [mitochondrion]
   Genes: SLC25A19

113. DADP transport via dTDP antiport
   DADP C10H12N5O9P2 [cytosol] + DTDP C10H13N2O11P2 [mitochondrion] => DADP C10H12N5O9P2 [mitochondrion] + DTDP C10H13N2O11P2 [cytosol]
   Genes: SLC25A19

114. DTTP transport via dADP antiport
   DADP C10H12N5O9P2 [mitochondrion] + DTTP C10H13N2O14P3 [cytosol] => DADP C10H12N5O9P2 [cytosol] + DTTP C10H13N2O14P3 [mitochondrion]
   Genes: SLC25A19

115. DCTP transport via dADP antiport
   DADP C10H12N5O9P2 [mitochondrion] + DCTP C9H12N3O13P3 [cytosol] => DADP C10H12N5O9P2 [cytosol] + DCTP C9H12N3O13P3 [mitochondrion]
   Genes: SLC25A19

116. DGTP transport via dADP antiport
   DADP C10H12N5O9P2 [mitochondrion] + DGTP C10H12N5O13P3 [cytosol] => DADP C10H12N5O9P2 [cytosol] + DGTP C10H12N5O13P3 [mitochondrion]
   Genes: SLC25A19

117. Deoxynucleotide carrier (datp), mitochondrial
   DADP C10H12N5O9P2 [mitochondrion] + DATP C10H12N5O12P3 [cytosol] => DADP C10H12N5O9P2 [cytosol] + DATP C10H12N5O12P3 [mitochondrion]
   Genes: SLC25A19

118. DTDP transport via ATP antiport
   ATP C10H12N5O13P3 [mitochondrion] + DTDP C10H13N2O11P2 [cytosol] => ATP C10H12N5O13P3 [cytosol] + DTDP C10H13N2O11P2 [mitochondrion]
   Genes: SLC25A19

119. DUDP transport via dTDP antiport
   DTDP C10H13N2O11P2 [mitochondrion] + DUDP C9H11N2O11P2 [cytosol] => DTDP C10H13N2O11P2 [cytosol] + DUDP C9H11N2O11P2 [mitochondrion]
   Genes: SLC25A19

120. DTDP transport via ADP antiport
   ADP C10H12N5O10P2 [mitochondrion] + DTDP C10H13N2O11P2 [cytosol] => ADP C10H12N5O10P2 [cytosol] + DTDP C10H13N2O11P2 [mitochondrion]
   Genes: SLC25A19

121. DCDP transport via dTDP antiport
   DCDP C9H12N3O10P2 [cytosol] + DTDP C10H13N2O11P2 [mitochondrion] => DCDP C9H12N3O10P2 [mitochondrion] + DTDP C10H13N2O11P2 [cytosol]
   Genes: SLC25A19

122. DUDP transport via dCDP antiport
   DCDP C9H12N3O10P2 [mitochondrion] + DUDP C9H11N2O11P2 [cytosol] => DCDP C9H12N3O10P2 [cytosol] + DUDP C9H11N2O11P2 [mitochondrion]
   Genes: SLC25A19

123. DCDP transport via dUDP antiport
   DCDP C9H12N3O10P2 [cytosol] + DUDP C9H11N2O11P2 [mitochondrion] => DCDP C9H12N3O10P2 [mitochondrion] + DUDP C9H11N2O11P2 [cytosol]
   Genes: SLC25A19

124. DTDP transport via dCDP antiport
   DCDP C9H12N3O10P2 [mitochondrion] + DTDP C10H13N2O11P2 [cytosol] => DCDP C9H12N3O10P2 [cytosol] + DTDP C10H13N2O11P2 [mitochondrion]
   Genes: SLC25A19

125. DCDP transport via dGDP antiport
   DCDP C9H12N3O10P2 [cytosol] + DGDP C10H12N5O10P2 [mitochondrion] => DCDP C9H12N3O10P2 [mitochondrion] + DGDP C10H12N5O10P2 [cytosol]
   Genes: SLC25A19

126. DGDP transport via dCDP antiport
   DCDP C9H12N3O10P2 [mitochondrion] + DGDP C10H12N5O10P2 [cytosol] => DCDP C9H12N3O10P2 [cytosol] + DGDP C10H12N5O10P2 [mitochondrion]
   Genes: SLC25A19

127. DCDP transport via ADP antiport
   ADP C10H12N5O10P2 [mitochondrion] + DCDP C9H12N3O10P2 [cytosol] => ADP C10H12N5O10P2 [cytosol] + DCDP C9H12N3O10P2 [mitochondrion]
   Genes: SLC25A19

128. DATP transport via dCDP antiport
   DATP C10H12N5O12P3 [cytosol] + DCDP C9H12N3O10P2 [mitochondrion] => DATP C10H12N5O12P3 [mitochondrion] + DCDP C9H12N3O10P2 [cytosol]
   Genes: SLC25A19

129. DCDP transport via ATP antiport
   ATP C10H12N5O13P3 [mitochondrion] + DCDP C9H12N3O10P2 [cytosol] => ATP C10H12N5O13P3 [cytosol] + DCDP C9H12N3O10P2 [mitochondrion]
   Genes: SLC25A19

130. DUTP transport via dCDP antiport
   DCDP C9H12N3O10P2 [mitochondrion] + DUTP C9H11N2O14P3 [cytosol] => DCDP C9H12N3O10P2 [cytosol] + DUTP C9H11N2O14P3 [mitochondrion]
   Genes: SLC25A19

131. DTTP transport via dCDP antiport
   DCDP C9H12N3O10P2 [mitochondrion] + DTTP C10H13N2O14P3 [cytosol] => DCDP C9H12N3O10P2 [cytosol] + DTTP C10H13N2O14P3 [mitochondrion]
   Genes: SLC25A19

132. Deoxynucleotide carrier (dctp), mitochondrial
   DCDP C9H12N3O10P2 [mitochondrion] + DCTP C9H12N3O13P3 [cytosol] => DCDP C9H12N3O10P2 [cytosol] + DCTP C9H12N3O13P3 [mitochondrion]
   Genes: SLC25A19

133. DGTP transport via dCDP antiport
   DCDP C9H12N3O10P2 [mitochondrion] + DGTP C10H12N5O13P3 [cytosol] => DCDP C9H12N3O10P2 [cytosol] + DGTP C10H12N5O13P3 [mitochondrion]
   Genes: SLC25A19

134. DUDP transport via dGDP antiport
   DGDP C10H12N5O10P2 [mitochondrion] + DUDP C9H11N2O11P2 [cytosol] => DGDP C10H12N5O10P2 [cytosol] + DUDP C9H11N2O11P2 [mitochondrion]
   Genes: SLC25A19

135. DGDP transport via ATP antiport
   ATP C10H12N5O13P3 [mitochondrion] + DGDP C10H12N5O10P2 [cytosol] => ATP C10H12N5O13P3 [cytosol] + DGDP C10H12N5O10P2 [mitochondrion]
   Genes: SLC25A19

136. DTDP transport via dGTP antiport
   DGDP C10H12N5O10P2 [mitochondrion] + DTDP C10H13N2O11P2 [cytosol] => DGDP C10H12N5O10P2 [cytosol] + DTDP C10H13N2O11P2 [mitochondrion]
   Genes: SLC25A19

137. DGDP transport via dUDP antiport
   DGDP C10H12N5O10P2 [cytosol] + DUDP C9H11N2O11P2 [mitochondrion] => DGDP C10H12N5O10P2 [mitochondrion] + DUDP C9H11N2O11P2 [cytosol]
   Genes: SLC25A19

138. DUTP transport via dGDP antiport
   DGDP C10H12N5O10P2 [mitochondrion] + DUTP C9H11N2O14P3 [cytosol] => DGDP C10H12N5O10P2 [cytosol] + DUTP C9H11N2O14P3 [mitochondrion]
   Genes: SLC25A19

139. DGDP transport via dTDP antiport
   DGDP C10H12N5O10P2 [cytosol] + DTDP C10H13N2O11P2 [mitochondrion] => DGDP C10H12N5O10P2 [mitochondrion] + DTDP C10H13N2O11P2 [cytosol]
   Genes: SLC25A19

140. DTTP transport via dGDP antiport
   DGDP C10H12N5O10P2 [mitochondrion] + DTTP C10H13N2O14P3 [cytosol] => DGDP C10H12N5O10P2 [cytosol] + DTTP C10H13N2O14P3 [mitochondrion]
   Genes: SLC25A19

141. DCTP transport via dGDP antiport
   DCTP C9H12N3O13P3 [cytosol] + DGDP C10H12N5O10P2 [mitochondrion] => DCTP C9H12N3O13P3 [mitochondrion] + DGDP C10H12N5O10P2 [cytosol]
   Genes: SLC25A19

142. DGTP transport via dGDP antiport
   DGDP C10H12N5O10P2 [mitochondrion] + DGTP C10H12N5O13P3 [cytosol] => DGDP C10H12N5O10P2 [cytosol] + DGTP C10H12N5O13P3 [mitochondrion]
   Genes: SLC25A19

143. DATP transport via dGDP antiport
   DATP C10H12N5O12P3 [cytosol] + DGDP C10H12N5O10P2 [mitochondrion] => DATP C10H12N5O12P3 [mitochondrion] + DGDP C10H12N5O10P2 [cytosol]
   Genes: SLC25A19

144. DTDP transport via dUDP antiport
   DTDP C10H13N2O11P2 [cytosol] + DUDP C9H11N2O11P2 [mitochondrion] => DTDP C10H13N2O11P2 [mitochondrion] + DUDP C9H11N2O11P2 [cytosol]
   Genes: SLC25A19

145. DUTP transport via dTDP antiport
   DTDP C10H13N2O11P2 [mitochondrion] + DUTP C9H11N2O14P3 [cytosol] => DTDP C10H13N2O11P2 [cytosol] + DUTP C9H11N2O14P3 [mitochondrion]
   Genes: SLC25A19

146. Deoxynucleotide carrier (dttp), mitochondrial
   DTDP C10H13N2O11P2 [mitochondrion] + DTTP C10H13N2O14P3 [cytosol] => DTDP C10H13N2O11P2 [cytosol] + DTTP C10H13N2O14P3 [mitochondrion]
   Genes: SLC25A19

147. DATP transport via dTDP antiport
   DATP C10H12N5O12P3 [cytosol] + DTDP C10H13N2O11P2 [mitochondrion] => DATP C10H12N5O12P3 [mitochondrion] + DTDP C10H13N2O11P2 [cytosol]
   Genes: SLC25A19

148. DGTP transport via dTDP antiport
   DGTP C10H12N5O13P3 [cytosol] + DTDP C10H13N2O11P2 [mitochondrion] => DGTP C10H12N5O13P3 [mitochondrion] + DTDP C10H13N2O11P2 [cytosol]
   Genes: SLC25A19

149. DUDP transport via ADP antiport
   ADP C10H12N5O10P2 [mitochondrion] + DUDP C9H11N2O11P2 [cytosol] => ADP C10H12N5O10P2 [cytosol] + DUDP C9H11N2O11P2 [mitochondrion]
   Genes: SLC25A19

150. DUTP transport via dUDP antiport
   DUDP C9H11N2O11P2 [mitochondrion] + DUTP C9H11N2O14P3 [cytosol] => DUDP C9H11N2O11P2 [cytosol] + DUTP C9H11N2O14P3 [mitochondrion]
   Genes: SLC25A19

151. DUDP transport via ATP antiport
   ATP C10H12N5O13P3 [mitochondrion] + DUDP C9H11N2O11P2 [cytosol] => ATP C10H12N5O13P3 [cytosol] + DUDP C9H11N2O11P2 [mitochondrion]
   Genes: SLC25A19

152. DTTP transport via dUDP antiport
   DTTP C10H13N2O14P3 [cytosol] + DUDP C9H11N2O11P2 [mitochondrion] => DTTP C10H13N2O14P3 [mitochondrion] + DUDP C9H11N2O11P2 [cytosol]
   Genes: SLC25A19

153. DATP transport via dUDP antiport
   DATP C10H12N5O12P3 [cytosol] + DUDP C9H11N2O11P2 [mitochondrion] => DATP C10H12N5O12P3 [mitochondrion] + DUDP C9H11N2O11P2 [cytosol]
   Genes: SLC25A19

154. DCTP transport via dUDP antiport
   DCTP C9H12N3O13P3 [cytosol] + DUDP C9H11N2O11P2 [mitochondrion] => DCTP C9H12N3O13P3 [mitochondrion] + DUDP C9H11N2O11P2 [cytosol]
   Genes: SLC25A19

155. DGTP transport via dUDP antiport
   DGTP C10H12N5O13P3 [cytosol] + DUDP C9H11N2O11P2 [mitochondrion] => DGTP C10H12N5O13P3 [mitochondrion] + DUDP C9H11N2O11P2 [cytosol]
   Genes: SLC25A19

156. Phosphatidylethanolamine flippase
   ATP C10H12N5O13P3 [cytosol] + H2O [cytosol] + Phosphatidylethanolamine (homo sapiens) [cytosol] => ADP C10H12N5O10P2 [cytosol] + H+ [cytosol] + Phosphatidylethanolamine (homo sapiens) [mitochondrion] + Phosphate [cytosol]
   Genes: (ATP8A1) or (ATP10A)

157. Phosphatidylethanolamine scramblase
   Phosphatidylethanolamine (homo sapiens) [mitochondrion] => Phosphatidylethanolamine (homo sapiens) [cytosol]

158. Vitamin D3 transport from mitochondria
   Calciol; (+)-Vitamin D3 [mitochondrion] => Calciol; (+)-Vitamin D3 [cytosol]

159. Vitamin D3 transport in mitochondria
   Calciol; (+)-Vitamin D3 [cytosol] => Calciol; (+)-Vitamin D3 [mitochondrion]